One subsystem of 1806053.29 (emmamglass/PATHGENN), a genome-scale metabolic model of Corynebacterium diphtheriae bv. mitis: 3 reactions and 3 genes.
The model file names no subsystems; reactions are grouped by the subsystem or pathway that their identifiers have in BiGG, VMH, KEGG or MetaCyc, so a group may be only a fragment of its pathway.
Identifiers like hpaz:K756_11830 are KEGG genes, often of other species, which seem to stand in for this genome's matching genes.

- Taurine + (5-L-Glutamyl)-peptide <=> 5-Glutamyl-taurine + Peptide in the cytosol. (5-L-Glutamyl)-Peptide:Taurine 5-Glutamyltransferase (EC 2.3.2.2), encoded by hpaz:K756_11830.
- Phosphate + Acetyl-CoA <=> CoA + Acetylphosphate in the cytosol. Acetyl-Coa:Phosphate Acetyltransferase (EC 2.3.1.8), encoded by cdi:DIP2055.
- ATP + Acetate <=> ADP + Acetylphosphate in the cytosol. Acetate Kinase (Ec:2.7.2.1) (EC 2.7.2.15), encoded by cdh:CDB402_1909.

Genes: hpaz:K756_11830, cdi:DIP2055, cdh:CDB402_1909

Subsystem: Taurine and hypotaurine metabolism